KBase model GCF_000011905.1: Pyruvate metabolism
Organism: Dehalococcoides mccartyi 195
3 reactions and 2 genes.
The model file names no subsystems; reactions are grouped by the subsystem or pathway that their identifiers have in BiGG, VMH, KEGG or MetaCyc, so a group may be only a fragment of its pathway.

- H2O + ATP + Pyruvate => Phosphate + AMP + Phosphoenolpyruvate + 3 H+ in the cytosol. ATP:pyruvate,water phosphotransferase (EC 2.7.9.2), encoded by ppsA. KEGG R00199.
- H2O + CO2 + Phosphoenolpyruvate => Phosphate + Oxaloacetate + H+ in the cytosol. phosphate:oxaloacetate carboxy-lyase (adding phosphate;phosphoenolpyruvate-forming) (EC 4.1.1.31), no gene assigned. KEGG R00345.
- H2O + Acetylphosphate => Phosphate + Acetate + H+ in the cytosol. Acetyl phosphate phosphohydrolase (EC 3.6.1.7), encoded by DET_RS05315. KEGG R00317.

Genes: ppsA, DET_RS05315